# De Novo Triacylglycerol Biosynthesis TG(20:4(8Z,11Z,14Z,17Z)/22:6(4Z,7Z,10Z,13Z,16Z,19Z)/22:6(4Z,7Z,10Z,13Z,16Z,19Z)) (SMP0092199, PW093220)

Organism: Rattus norvegicus
Category: Metabolic

## Description
A triglyceride (TG, triacylglycerol, TAG, or triacylglyceride) is an ester derived from glycerol and three fatty acids. Triglycerides are the main constituents of body fat in humans and other animals, as well as vegetable fat. They are also present in the blood to enable the bidirectional transference of adipose fat and blood glucose from the liver, and are a major component of human skin oils (Wikipedia). De novo biosynthesis of triglycerides is also known as the phosphatidic acid pathway, and it is mainly associated with the liver and adipose tissue. All membrane-localized enzymes are coloured dark green in the image. First, dihydroxyacetone phosphate (or glycerone phosphate) from glycolysis is used by the cytosolic enzyme glycerol-3-phosphate dehydrogenase [NAD(+)] to synthesize sn-glycerol 3-phosphate. Second, the mitochondrial outer membrane enzyme glycerol-3-phosphate acyltransferase esterifies an acyl-group to the sn-1 position of sn-glycerol 3-phosphate to form 1-acyl-sn-glycerol 3-phosphate (lysophosphatidic acid or LPA). The next three steps are localized to the endoplasmic reticulum membrane. The enzyme 1-acyl-sn-glycerol-3-phosphate acyltransferase converts LPA into phosphatidic acid (1,2-diacyl-sn-glycerol 3-phosphate) by esterifying an acyl-group to the sn-2 position of the glycerol backbone. Next, magnesium-dependent phosphatidate phosphatase catalyzes the conversion of phosphatidic acid into diacylglycerol. Last, the enzyme diacylglycerol O-acyltransferase synthesizes triacylglycerol from diacylglycerol and a fatty acyl-CoA.

## Reactions and transport
1. NADH + Dihydroxyacetone phosphate + Hydrogen Ion => NAD + Glycerol 3-phosphate; enzyme: Glycerol-3-phosphate dehydrogenase [NAD(+)], cytoplasmic (Gpd1l)
2. Eicosatetraenoyl-CoA + Glycerol 3-phosphate => Coenzyme A + LPA(20:4(8Z,11Z,14Z,17Z)/0:0); enzyme: Glycerol-3-phosphate acyltransferase 2, mitochondrial (Gpat2)
3. Transport: LPA(20:4(8Z,11Z,14Z,17Z)/0:0) [Mitochondrial Outer Membrane] => LPA(20:4(8Z,11Z,14Z,17Z)/0:0) [Endoplasmic Reticulum Membrane]
4. Docosahexaenoyl-CoA + LPA(20:4(8Z,11Z,14Z,17Z)/0:0) => Coenzyme A + PA(20:4(8Z,11Z,14Z,17Z)/22:6(4Z,7Z,10Z,13Z,16Z,19Z)); enzyme: 1-acylglycerol-3-phosphate O-acyltransferase 1
5. Water + PA(20:4(8Z,11Z,14Z,17Z)/22:6(4Z,7Z,10Z,13Z,16Z,19Z)) => DG(20:4(8Z,11Z,14Z,17Z)/22:6(4Z,7Z,10Z,13Z,16Z,19Z)/0:0) + Phosphate; enzyme: Lipin 2
6. Docosahexaenoyl-CoA + DG(20:4(8Z,11Z,14Z,17Z)/22:6(4Z,7Z,10Z,13Z,16Z,19Z)/0:0) => TG(20:4(8Z,11Z,14Z,17Z)/22:6(4Z,7Z,10Z,13Z,16Z,19Z)/22:6(4Z,7Z,10Z,13Z,16Z,19Z)) + Coenzyme A; enzyme: Diacylglycerol O-acyltransferase (Dgat1)

## Linked pathways
Glycolysis via Dihydroxyacetone phosphate

## Proteins
Glycerol-3-phosphate dehydrogenase [NAD(+)] (Gpd1l, D3ZAP9); Glycerol-3-phosphate acyltransferase 2, mitochondrial (Gpat2, D3ZI76); 1-acylglycerol-3-phosphate O-acyltransferase 1; Lipin 2; Diacylglycerol O-acyltransferase 1 (Dgat1, Q9ERM3)

## Metabolites
Coenzyme A; DG(20:4(8Z,11Z,14Z,17Z)/22:6(4Z,7Z,10Z,13Z,16Z,19Z)/0:0); Dihydroxyacetone phosphate; Docosahexaenoyl-CoA; Eicosatetraenoyl-CoA; Glycerol 3-phosphate; Hydrogen Ion; LPA(20:4(8Z,11Z,14Z,17Z)/0:0); NAD; NADH; PA(20:4(8Z,11Z,14Z,17Z)/22:6(4Z,7Z,10Z,13Z,16Z,19Z)); Phosphate; TG(20:4(8Z,11Z,14Z,17Z)/22:6(4Z,7Z,10Z,13Z,16Z,19Z)/22:6(4Z,7Z,10Z,13Z,16Z,19Z)); Water